Organism: Saccharomyces cerevisiae S288C
Source: YMDB

Proteins:
Probable 1-acyl-sn-glycerol-3-phosphate acyltransferase (SLC1, YDL052C, P33333); Glycerol-3-phosphate O-acyltransferase 1 (GPT1, YBL011W, P32784); Glycerol-3-phosphate O-acyltransferase 2 (GPT2, YKR067W, P36148); Lysophospholipid acyltransferase (ALE1, YOR175C, Q08548); CDP-diacylglycerol--glycerol-3-phosphate 3-phosphatidyltransferase (PGS1, YCL004W, P25578); Phosphatidate cytidylyltransferase (CDS1, YBR029C, P38221); Cardiolipin synthase (CRD1, YDL142C, Q07560); Lipase 5 (TGL5, YOR081C, Q12043); Lipase 4 (TGL4, YKR089C, P36165); Phosphatidylglycerophosphatase GEP4, mitochondrial (GEP4, YHR100C, P38812); Taz1p (N1NWI7); Cld1p (N1P9W4); Mitochondrial distribution and morphology protein 35 (MDM35, YKL053C-A, O60200); Mitochondrial distribution and morphology protein 10 (MDM10, YAL010C, P18409); Maintenance of mitochondrial morphology protein 1 (MMM1, YLL006W, P41800); Mitochondrial distribution and morphology protein 34 (MDM34, YGL219C, P53083); Phosphatidate cytidylyltransferase, mitochondrial (TAM41, YGR046W, P53230); Protein UPS1, mitochondrial (UPS1, YLR193C, Q05776); Lysophosphatidic acid:oleoyl-CoA acyltransferase 1 (LOA1, YPR139C, Q06508); Mitochondrial distribution and morphology protein 12 (MDM12, YOL009C, Q92328)

Metabolites:
Coenzyme A; Glycerol 3-phosphate; Pyrophosphate; LPA(16:0/0:0); Cytidine triphosphate; Palmityl-CoA; Dihydroxyacetone phosphate; Cytidine monophosphate; NADPH; NADP; hexadec-2-enoyl-CoA; palmitoyl-CoA; hydron; water; phosphate; PA(16:0/16:1(9Z)); CL(12:0/15:1(11Z)/18:1(9Z)/27:1(11Z)); 1-MLCL(0:0/16:0/16:0/16:0); 2-MLCL(16:0/16:0/16:0/0:0); CDP-DG(12:0/15:1(11Z)); CDP-DG(18:1(9Z)/27:1(11Z)); PA(12:0/15:1(11Z)); PGP(16:0/16:0); PG(16:0/16:0); Glycerone phosphate

Reactions of these enzymes among the pathway's metabolites:
1. PA(12:0/15:1(11Z)) + Hydrogen Ion + Cytidine triphosphate => Pyrophosphate + CDP-DG(12:0/15:1(11Z)); enzyme: Phosphatidate cytidylyltransferase (CDS1), Phosphatidate cytidylyltransferase, mitochondrial (TAM41)
2. CDP-DG(12:0/15:1(11Z)) + Glycerol 3-phosphate => PGP(16:0/16:0) + Hydrogen Ion + Cytidine monophosphate; enzyme: CDP-diacylglycerol--glycerol-3-phosphate 3-phosphatidyltransferase (PGS1)
3. PGP(16:0/16:0) + water => phosphate + PG(16:0/16:0); enzyme: Phosphatidylglycerophosphatase GEP4, mitochondrial (GEP4)
4. PG(16:0/16:0) + CDP-DG(18:1(9Z)/27:1(11Z)) => Cytidine monophosphate + Hydrogen Ion + CL(12:0/15:1(11Z)/18:1(9Z)/27:1(11Z)); enzyme: Cardiolipin synthase (CRD1)
5. CL(12:0/15:1(11Z)/18:1(9Z)/27:1(11Z)) => 1-MLCL(0:0/16:0/16:0/16:0); enzyme: Cld1p (N1P9W4)
6. 2-MLCL(16:0/16:0/16:0/0:0) => CL(12:0/15:1(11Z)/18:1(9Z)/27:1(11Z)); enzyme: Taz1p (N1NWI7)

Pathway: Cardiolipin Biosynthesis CL(12:0/15:1(11Z)/18:1(9Z)/27:1(11Z)) (PW007019)